Pathway: Galactose metabolism - Methanobrevibacter sp. AbM4
KEGG pathway meb00052
Organism: Methanobrevibacter sp. AbM4 (Prokaryotes > Archaea > Methanobacteriota > Methanobrevibacter)
Derived from the reference map by orthology, which does not show that the pathway is active here.
Class: Metabolism > Carbohydrate metabolism

UDP-Galf biosynthesis, UDP-Glc => UDP-Galf (module M01004, complete in this genome)
(1) UDP-glucose <=> UDP-alpha-D-galactose (R00291, EC 5.1.3.2). Catalysed by UDP-glucose 4-epimerase: Abm4_0955, galE (Abm4_0729), Abm4_0932.
(2) UDP-alpha-D-galactose <=> UDP-alpha-D-galactofuranose (R00505, EC 5.4.99.9). Catalysed by UDP-galactopyranose mutase: glf (Abm4_1048).

Further reactions
  D-Glucose 1-phosphate <=> UDP-glucose. UTP + D-Glucose 1-phosphate <=> Diphosphate + UDP-glucose (R00289, EC 2.7.7.9). Catalysed by UTP--glucose-1-phosphate uridylyltransferase: galU (Abm4_0737).
  D-Glucose 1-phosphate <=> alpha-D-Glucose 6-phosphate (R00959, EC 5.4.2.2). Catalysed by phosphomannomutase / phosphoglucomutase: glmM2 (Abm4_0232).

Modules complete in this genome
  UDP-Galf biosynthesis, UDP-Glc => UDP-Galf (M01004)
